Reactions with no subsystem in Escherichia coli str. K-12 substr. W3110 (part 5 of 5)
Subsystem of Escherichia_coli_W3110_SEED_model (yw595/SEED), a genome-scale metabolic model of Escherichia coli str. K-12 substr. W3110. It holds 826 reactions and 564 genes.

665. cytosine transport in via proton symport
   H+ [extracellular] + Cytosine [extracellular] <-> H+ [cytosol] + Cytosine [cytosol]
   Genes: peg.324

666. dihydoorotic acid dehydrogenase (quinone8), EC 1.3.3.1, 1.3.5.2
   S-Dihydroorotate + Ubiquinone-8 -> Orotate + Ubiquinol-8  (cytosol)
   Genes: peg.911

667. Tyramine:oxygen oxidoreductase(deaminating)(flavin-containing), EC 1.4.3.4
   H2O + O2 + Tyramine -> NH3 + H2O2 + 4-Hydroxyphenylacetaldehyde  (cytosol)
   Genes: peg.1349

668. 2-dehydro-3-deoxy-D-gluconate transport via proton symport, reversible
   H+ [extracellular] + 2-keto-3-deoxygluconate [extracellular] <-> H+ [cytosol] + 2-keto-3-deoxygluconate [cytosol]
   Genes: peg.3235

669. L-methionine S-oxide transport via ABC system
   H2O [cytosol] + ATP [cytosol] + L-Methionine S-oxide [extracellular] -> ADP [cytosol] + Phosphate [cytosol] + H+ [cytosol] + L-Methionine S-oxide [cytosol]
   Genes: peg.3468

670. succinate dehyrdogenase
   FADH2 + Ubiquinone-8 -> FAD + Ubiquinol-8  (cytosol)
   Genes: (peg.3992 and peg.3993) or (peg.695 and peg.696 and peg.697 and peg.698)

671. (S)-Hydroxyhexanoyl-CoA hydro-lyase, EC 4.2.1.17
   (S)-Hydroxyhexanoyl-CoA <-> H2O + (2E)-Hexenoyl-CoA  (cytosol)
   Genes: (peg.2277) or (peg.3292)

672. acyl-CoA dehydrogenase (hexanoyl-CoA), EC 1.3.99.3
   NADH + H+ + (2E)-Hexenoyl-CoA -> NAD + Hexanoyl-CoA  (cytosol)
   Genes: peg.212

673. NADPH:NAD+ oxidoreductase (B-specific), EC 1.6.1.2
   NAD + NADPH <-> NADH + NADP  (cytosol)
   Genes: (peg.1559 and peg.1560) or (peg.3184)

674. Propanoate:CoA ligase (ADP-forming), EC 6.2.1.13
   ATP + CoA + Propionate <-> ADP + Phosphate + Propionyl-CoA  (cytosol)
   Genes: peg.323 and peg.3906

675. Dipeptide transport via ABC system (gly-asp), EC 3.6.3.23
   H2O [cytosol] + ATP [cytosol] + gly-asp-L [extracellular] -> ADP [cytosol] + Phosphate [cytosol] + H+ [cytosol] + gly-asp-L [cytosol]
   Genes: (peg.1205 and peg.1206 and peg.1207 and peg.1208 and peg.1209) or (peg.1442 and peg.1443 and peg.1444 and peg.1445 and peg.1446) or (peg.2112 and peg.2113) or (peg.2906) or (peg.3585 and peg.3586 and peg.3587 and peg.3588 and peg.3589) or (peg.431)

676. cysteate transport via ABC system
   H2O [cytosol] + ATP [cytosol] + L-Cysteate [extracellular] -> ADP [cytosol] + Phosphate [cytosol] + H+ [cytosol] + L-Cysteate [cytosol]
   Genes: peg.899 and peg.900 and peg.902

677. Mercury (Hg+2) ABC transporter
   H2O [cytosol] + ATP [cytosol] + Hg2+ [cytosol] -> ADP [cytosol] + Phosphate [cytosol] + H+ [cytosol] + Hg2+ [extracellular]
   Genes: (peg.3659) or (peg.469)

678. Ferrichrome ABC transport
   H2O [cytosol] + ATP [cytosol] + Ferrichrome [extracellular] -> ADP [cytosol] + Phosphate [cytosol] + H+ [cytosol] + Ferrichrome [cytosol]
   Genes: peg.148 and peg.149 and peg.150

679. L-Arginine-ABC transport, EC 3.6.3.21, 3.A.1.3.-
   H2O [cytosol] + ATP [cytosol] + L-Arginine [extracellular] -> ADP [cytosol] + Phosphate [cytosol] + L-Arginine [cytosol] + H+ [cytosol]
   Genes: peg.827 and peg.828 and peg.829 and peg.831

680. arginine/ornithine antiporter
   L-Arginine [extracellular] + Ornithine [cytosol] <-> L-Arginine [cytosol] + Ornithine [extracellular]
   Genes: peg.1562

681. putrescine/ornithine antiporter
   Ornithine [cytosol] + Putrescine [extracellular] <-> Ornithine [extracellular] + Putrescine [cytosol]
   Genes: peg.666

682. L-Ornithine-ABC transport, EC 3.6.3.21
   H2O [cytosol] + ATP [cytosol] + Ornithine [extracellular] -> ADP [cytosol] + Phosphate [cytosol] + Ornithine [cytosol] + H+ [cytosol]
   Genes: peg.2246

683. isoheptadecanoyl-lipoteichoic acid synthesis (n=24), linked, N-acetylglucosamine substituted, EC 2.7.8.-
   24 UDP-N-acetylglucosamine + Isoheptadecanoyllipoteichoic acid (n=24), linked, unsubstituted <-> 24 UDP + Isoheptadecanoyllipoteichoic acid (n=24), linked, N-acetyl-D-glucosamine  (cytosol)
   Genes: peg.3349

684. butanesulfonate transport via ABC system
   H2O [cytosol] + ATP [cytosol] + butanesulfonate [extracellular] -> ADP [cytosol] + Phosphate [cytosol] + H+ [cytosol] + butanesulfonate [cytosol]
   Genes: peg.899 and peg.900 and peg.902

685. Fucose 1-phosphate transport via phosphate antiport
   2 Phosphate [cytosol] + L-Fucose 1-phosphate [extracellular] <-> 2 Phosphate [extracellular] + L-Fucose 1-phosphate [cytosol]
   Genes: peg.3462

686. ATP:GTP 3'-pyrophosphotransferase, EC 2.7.6.5
   ATP + GTP <-> AMP + Guanosine 5'-triphosphate,3'-diphosphate  (cytosol)
   Genes: (peg.2686) or (peg.3478)

687. Guanosine 3'-diphosphate 5'-triphosphate 5'-phosphohydrolase, EC 3.6.1.11
   H2O + Guanosine 5'-triphosphate,3'-diphosphate -> Phosphate + H+ + Guanosine 3',5'-bis(diphosphate)  (cytosol)
   Genes: peg.3354

688. Guanosine-3',5'-bis(diphosphate) 3'-pyrophosphohydrolase, EC 3.1.7.2
   H2O + Guanosine 3',5'-bis(diphosphate) -> PPi + GDP  (cytosol)
   Genes: peg.3478

689. galactarate transport in via proton symport, EC 2.A.3.1.-
   H+ [extracellular] + D-Mucic acid [extracellular] <-> H+ [cytosol] + D-Mucic acid [cytosol]
   Genes: (peg.2691) or (peg.3009)

690. hexanesulfonate transport via ABC system
   H2O [cytosol] + ATP [cytosol] + hexanesulfonate [extracellular] -> ADP [cytosol] + Phosphate [cytosol] + H+ [cytosol] + hexanesulfonate [cytosol]
   Genes: peg.899 and peg.900 and peg.902

691. galacturonate transport in via proton symport, EC 2.A.1.14.-
   H+ [extracellular] + D-Galacturonate [extracellular] <-> H+ [cytosol] + D-Galacturonate [cytosol]
   Genes: peg.2978

692. L-lactate reversible transport via proton symport
   H+ [extracellular] + L-Lactate [extracellular] <-> H+ [cytosol] + L-Lactate [cytosol]
   Genes: peg.3524

693. NADPH:protein-disulfide oxidoreductase, EC 1.8.1.8
   NADP + Protein dithiol <-> NADPH + H+ + Protein disulfide  (cytosol)
   Genes: peg.3973

694. Undecaprenyl-diphospho-N-acetylmuramoyl-(N-acetylglucosamine)-, EC 6.3.1.2
   ATP + NH3 + Undecaprenyl-diphospho-N-acetylmuramoyl-(N-acetylglucosamine)-L-alanyl-D-glutamyl-L-lysyl-D-alanyl-D-alanine -> ADP + Phosphate + H+ + Undecaprenyl-diphospho-N-acetylmuramoyl-(N-acetylglucosamine)-L-alanyl-D-glutaminyl-L-lysyl-D-alanyl-D-alanine  (cytosol)
   Genes: peg.3274

695. Dipeptide transport via ABC system (ala-gly), EC 3.6.3.23, 3.A.1.5.-
   H2O [cytosol] + ATP [cytosol] + L-alanylglycine [extracellular] -> ADP [cytosol] + Phosphate [cytosol] + H+ [cytosol] + L-alanylglycine [cytosol]
   Genes: (peg.1205 and peg.1206 and peg.1207 and peg.1208 and peg.1209) or (peg.1442 and peg.1443 and peg.1444 and peg.1445 and peg.1446) or (peg.2112 and peg.2113) or (peg.2906) or (peg.3585 and peg.3586 and peg.3587 and peg.3588 and peg.3589) or (peg.431)

696. MOPS transport via ABC system
   H2O [cytosol] + ATP [cytosol] + MOPS [extracellular] -> ADP [cytosol] + Phosphate [cytosol] + H+ [cytosol] + MOPS [cytosol]
   Genes: peg.899 and peg.900 and peg.902

697. N-Ribosylnicotinamide:orthophosphate ribosyltransferase, EC 2.4.2.1
   Phosphate + N-Ribosylnicotinamide <-> Nicotinamide + Ribose 1-phosphate  (cytosol)
   Genes: peg.4208

698. Nicotinate D-ribonucleoside:orthophosphate ribosyltransferase, EC 2.4.2.1
   Phosphate + Nicotinate D-ribonucleoside <-> Niacin + Ribose 1-phosphate  (cytosol)
   Genes: peg.4208

699. (S)-Hydroxydecanoyl-CoA hydro-lyase, EC 4.2.1.17
   (S)-Hydroxydecanoyl-CoA <-> H2O + (2E)-Decenoyl-CoA  (cytosol)
   Genes: (peg.2277) or (peg.3292)

700. acyl-CoA dehydrogenase (decanoyl-CoA), EC 1.3.99.3
   NADH + H+ + (2E)-Decenoyl-CoA -> NAD + Decanoyl-CoA  (cytosol)
   Genes: peg.212

701. O-Phospho-4-hydroxy-L-threonine phospho-lyase (adding water), EC 4.2.3.1
   H2O + 4-(Phosphonooxy)-threonine -> Phosphate + H+ + 4-Hydroxy-L-threonine  (cytosol)
   Genes: peg.4

702. D-Galactose ABC transport
   H2O [cytosol] + ATP [cytosol] + Galactose [extracellular] -> ADP [cytosol] + Phosphate [cytosol] + H+ [cytosol] + Galactose [cytosol]
   Genes: peg.2081 and peg.2082 and peg.2083

703. Carnitine/butyrobetaine antiporter
   Carnitine [extracellular] + gamma-butyrobetaine [cytosol] <-> Carnitine [cytosol] + gamma-butyrobetaine [extracellular]
   Genes: peg.40

704. Cob(1)alamin transport via ABC system, EC 3.6.3.33
   H2O [cytosol] + ATP [cytosol] + Cbl [extracellular] -> ADP [cytosol] + Phosphate [cytosol] + H+ [cytosol] + Cbl [cytosol]
   Genes: peg.155 and peg.1665 and peg.1667 and peg.3180

705. deoxyinosine transport in via proton symport
   H+ [extracellular] + Deoxyinosine [extracellular] <-> H+ [cytosol] + Deoxyinosine [cytosol]
   Genes: (peg.2328) or (peg.2857)

706. cytochrome oxidase bo3 (ubiquinol-8: 2.5 protons)
   0.5 O2 [cytosol] + 2.5 H+ [cytosol] + Ubiquinol-8 [cytosol] -> H2O [cytosol] + 2.5 H+ [extracellular] + Ubiquinone-8 [cytosol]
   Genes: (peg.415 and peg.416 and peg.417 and peg.418) or (peg.695) or (peg.706 and peg.707) or (peg.852 and peg.853) or (peg.943 and peg.944)

707. L-tryptophan transport in via proton symport, EC 2.A.3.1.-
   L-Tryptophan [extracellular] + H+ [extracellular] <-> L-Tryptophan [cytosol] + H+ [cytosol]
   Genes: (peg.109) or (peg.3042) or (peg.3416 and peg.3418)

708. Cyanate transport via proton symport
   H+ [extracellular] + Cyanate [extracellular] <-> H+ [cytosol] + Cyanate [cytosol]
   Genes: peg.329

709. carbamate hydro-lyase, EC 4.2.1.104
   H2O + Cyanate -> Carbamate  (cytosol)
   Genes: peg.328

710. carbamate hydro-lyase, EC 4.2.1.104
   2 H+ + Carbamate <-> CO2 + NH3  (cytosol)
   Genes: none (spontaneous)

711. Thiosulfate-ABC transport, EC 3.6.3.25, 7.3.2.d
   H2O [cytosol] + ATP [cytosol] + H2S2O3 [extracellular] -> ADP [cytosol] + Phosphate [cytosol] + H+ [cytosol] + H2S2O3 [cytosol]
   Genes: (peg.2352) or (peg.2355)

712. L-idonate transport via proton symport, reversible, EC 3.6.3.-
   H+ [extracellular] + L-Idonate [extracellular] <-> H+ [cytosol] + L-Idonate [cytosol]
   Genes: peg.4097

713. Dipeptide transport via ABC system (gly-met), EC 3.6.3.23, 3.A.1.5.-
   H2O [cytosol] + ATP [cytosol] + Gly-Met [extracellular] -> ADP [cytosol] + Phosphate [cytosol] + H+ [cytosol] + Gly-Met [cytosol]
   Genes: (peg.1205 and peg.1206 and peg.1207 and peg.1208 and peg.1209) or (peg.1442 and peg.1443 and peg.1444 and peg.1445 and peg.1446) or (peg.2112 and peg.2113) or (peg.2906) or (peg.3585 and peg.3586 and peg.3587 and peg.3588 and peg.3589) or (peg.431)

714. Lactose transport via proton symport
   H+ [extracellular] + LACT [extracellular] <-> H+ [cytosol] + LACT [cytosol]
   Genes: peg.331

715. (S)-Hydroxyhexanoyl-CoA:NAD+ oxidoreductase, EC 1.1.1.35
   NAD + (S)-Hydroxyhexanoyl-CoA <-> NADH + H+ + 3-Oxohexanoyl-CoA  (cytosol)
   Genes: (peg.2277) or (peg.3292)

716. DADNt2
   H+ [extracellular] + Deoxyadenosine [extracellular] <-> H+ [cytosol] + Deoxyadenosine [cytosol]
   Genes: peg.2328 and peg.2857

717. D-galactonate transport via proton symport, reversible
   H+ [extracellular] + D-Galactonate [extracellular] <-> H+ [cytosol] + D-Galactonate [cytosol]
   Genes: (peg.3438) or (peg.4181)

718. Dipeptide transport via ABC system (ala-his), EC 3.6.3.23, 3.A.1.5.-
   H2O [cytosol] + ATP [cytosol] + Ala-His [extracellular] -> ADP [cytosol] + Phosphate [cytosol] + H+ [cytosol] + Ala-His [cytosol]
   Genes: (peg.1205 and peg.1206 and peg.1207 and peg.1208 and peg.1209) or (peg.1442 and peg.1443 and peg.1444 and peg.1445 and peg.1446) or (peg.2112 and peg.2113) or (peg.2906) or (peg.3585 and peg.3586 and peg.3587 and peg.3588 and peg.3589) or (peg.431)

719. anteisopentadecanoyl-lipoteichoic acid synthesis (n=24), linked, N-acetylglucosamine substituted, EC 2.7.8.-
   24 UDP-N-acetylglucosamine + Anteisopentadecanoyllipoteichoic acid (n=24), linked, unsubstituted <-> 24 UDP + Anteisopentadecanoyllipoteichoic acid (n=24), linked, N-acetyl-D-glucosamine  (cytosol)
   Genes: peg.3349

720. (S)-3-Hydroxyhexadecanoyl-CoA hydro-lyase, EC 4.2.1.17
   (S)-3-Hydroxyhexadecanoyl-CoA <-> H2O + (2E)-Hexadecenoyl-CoA  (cytosol)
   Genes: (peg.2277) or (peg.3292)

721. acyl-CoA dehydrogenase (hexadecanoyl-CoA), EC 1.3.99.3
   NADH + H+ + (2E)-Hexadecenoyl-CoA -> NAD + Palmitoyl-CoA  (cytosol)
   Genes: peg.212

722. NMN permease
   Nicotinamide ribonucleotide [extracellular] <-> Nicotinamide ribonucleotide [cytosol]
   Genes: peg.718

723. D-Xylose-ABC transport
   H2O [cytosol] + ATP [cytosol] + Xylose [extracellular] -> ADP [cytosol] + Phosphate [cytosol] + H+ [cytosol] + Xylose [cytosol]
   Genes: peg.3560 and peg.3561 and peg.3562

724. D-xylose transport in via proton symport
   H+ [extracellular] + Xylose [extracellular] <-> H+ [cytosol] + Xylose [cytosol]
   Genes: (peg.260) or (peg.2740) or (peg.3471) or (peg.3868)

725. Gly-Leu ABC transporters, EC 3.A.1.5.-
   H2O [cytosol] + ATP [cytosol] + Gly-Leu [extracellular] -> ADP [cytosol] + Phosphate [cytosol] + Gly-Leu [cytosol]
   Genes: (peg.1205 and peg.1206 and peg.1207 and peg.1208 and peg.1209) or (peg.1442 and peg.1443 and peg.1444 and peg.1445 and peg.1446) or (peg.2112 and peg.2113) or (peg.2906) or (peg.3585 and peg.3586 and peg.3587 and peg.3588 and peg.3589) or (peg.431)

726. L-Aspartate-ABC transport, EC 3.6.3.21
   H2O [cytosol] + ATP [cytosol] + L-Aspartate [extracellular] -> ADP [cytosol] + Phosphate [cytosol] + L-Aspartate [cytosol] + H+ [cytosol]
   Genes: peg.637 and peg.638 and peg.639 and peg.640

727. Xanthosine transport via proton symport
   H+ [extracellular] + Xanthosine [extracellular] <-> H+ [cytosol] + Xanthosine [cytosol]
   Genes: peg.2335

728. Lead (Pb+2) ABC transporter
   H2O [cytosol] + ATP [cytosol] + Pb [cytosol] -> ADP [cytosol] + Phosphate [cytosol] + H+ [cytosol] + Pb [extracellular]
   Genes: (peg.3659) or (peg.469)

729. ADNt2r
   H+ [extracellular] + Adenosine [extracellular] <-> H+ [cytosol] + Adenosine [cytosol]
   Genes: (peg.2328) or (peg.2857)

730. cobalt transport in/out via permease (no H+)
   Co2+ [extracellular] -> Co2+ [cytosol]
   Genes: peg.3320

731. ethanolamine transport in/out via proton symport, EC 2.A.3.5.-
   H+ [extracellular] + Aminoethanol [extracellular] -> H+ [cytosol] + Aminoethanol [cytosol]
   Genes: peg.2373

732. Dipeptide transport via ABC system (ala-asp), EC 3.6.3.23, 3.A.1.5.-
   H2O [cytosol] + ATP [cytosol] + ala-L-asp-L [extracellular] -> ADP [cytosol] + Phosphate [cytosol] + H+ [cytosol] + ala-L-asp-L [cytosol]
   Genes: (peg.1205 and peg.1206 and peg.1207 and peg.1208 and peg.1209) or (peg.1442 and peg.1443 and peg.1444 and peg.1445 and peg.1446) or (peg.2112 and peg.2113) or (peg.2906) or (peg.3585 and peg.3586 and peg.3587 and peg.3588 and peg.3589) or (peg.431)

733. isohexadecanoyl-lipoteichoic acid synthesis (n=24), linked, N-acetylglucosamine substituted, EC 2.7.8.-
   24 UDP-N-acetylglucosamine + Isohexadecanoyllipoteichoic acid (n=24), linked, unsubstituted <-> 24 UDP + Isohexadecanoyllipoteichoic acid (n=24), linked, N-acetyl-D-glucosamine  (cytosol)
   Genes: peg.3349

734. Glucose dehydrogenase (ubiquinone-8 as acceptor)
   H2O [extracellular] + D-Glucose [extracellular] + Ubiquinone-8 [cytosol] -> H+ [extracellular] + GLCN [extracellular] + Ubiquinol-8 [cytosol]
   Genes: (peg.121) or (peg.804)

735. D-gluconate transport via proton symport
   H+ [extracellular] + GLCN [extracellular] <-> H+ [cytosol] + GLCN [cytosol]
   Genes: (peg.3711) or (peg.4097)

736. stearoyl-lipoteichoic acid synthesis (n=24), linked, N-acetylglucosamine substituted, EC 2.7.8.-
   24 UDP-N-acetylglucosamine + Stearoyllipoteichoic acid (n=24), linked, unsubstituted <-> 24 UDP + Stearoyllipoteichoic acid (n=24), linked, N-acetyl-D-glucosamine  (cytosol)
   Genes: peg.3349

737. FACOAL160(ISO), EC 6.2.1.3
   ATP + CoA + H+ + fa6 -> PPi + AMP + fa6coa  (cytosol)
   Genes: (peg.1657) or (peg.1760)

738. 2-Amino-4-hydroxy-6-(erythro-1,2,3-trihydroxypropyl), EC 3.1.3.1
   3 H2O + 7,8-Dihydroneopterin 3'-triphosphate -> 3 Phosphate + 3 H+ + Dihydroneopterin  (cytosol)
   Genes: peg.370

739. maltohexaose transport via ABC system
   H2O [cytosol] + ATP [cytosol] + Maltohexaose [extracellular] -> ADP [cytosol] + Phosphate [cytosol] + H+ [cytosol] + Maltohexaose [cytosol]
   Genes: peg.3869 and peg.3870 and peg.3871 and peg.3872 and peg.3873

740. D-alanine transport in via proton symport, EC 2.A.3.1.-
   H+ [extracellular] + D-Alanine [extracellular] <-> H+ [cytosol] + D-Alanine [cytosol]
   Genes: peg.4044

741. D-AlanineD-Alanine ligase (ADP-forming), EC 6.3.2.4
   ATP + 2 D-Alanine -> ADP + Phosphate + H+ + Ala-Ala  (cytosol)
   Genes: (peg.368) or (peg.91)

742. UDP-N-acetylmuramoyl-L-alanyl-D-glutamyl-meso-2,6-, EC 6.3.2.15
   ATP + Ala-Ala + UDP-N-acetylmuramoyl-L-alanyl-D-gamma-glutamyl-meso-2-6-diaminopimelate -> ADP + Phosphate + H+ + UDP-N-acetylmuramoyl-L-alanyl-D-glutamyl-6-carboxy-L-lysyl-D-alanyl- D-alanine  (cytosol)
   Genes: peg.85

743. Maltose-ABC transport, EC 3.6.3.18, 3.6.3.19, 3.A.1.1.-
   H2O [cytosol] + ATP [cytosol] + Maltose [extracellular] -> ADP [cytosol] + Phosphate [cytosol] + H+ [cytosol] + Maltose [cytosol]
   Genes: (peg.1280 and peg.1281) or (peg.3869 and peg.3870 and peg.3871 and peg.3872 and peg.3873)

744. L-Proline-ABC transport, EC 3.6.3.22
   H2O [cytosol] + ATP [cytosol] + L-Proline [extracellular] -> ADP [cytosol] + Phosphate [cytosol] + H+ [cytosol] + L-Proline [cytosol]
   Genes: peg.2586 and peg.2587 and peg.2588

745. Gly-Phe ABC transporters, EC 3.A.1.5.-
   H2O [cytosol] + ATP [cytosol] + Gly-Phe [extracellular] -> ADP [cytosol] + Phosphate [cytosol] + Gly-Phe [cytosol]
   Genes: (peg.1205 and peg.1206 and peg.1207 and peg.1208 and peg.1209) or (peg.1442 and peg.1443 and peg.1444 and peg.1445 and peg.1446) or (peg.2112 and peg.2113) or (peg.2906) or (peg.3585 and peg.3586 and peg.3587 and peg.3588 and peg.3589) or (peg.431)

746. ATP:2,3-dihydroxybenzoate adenylyltransferase, EC 6.3.2.-
   ATP + H+ + 2,3-Dihydroxybenzoate <-> PPi + (2,3-Dihydroxybenzoyl)adenylate  (cytosol)
   Genes: peg.577

747. Thiamin-ABC transport, EC 7.6.2.p
   H2O [cytosol] + ATP [cytosol] + Thiamin [extracellular] -> ADP [cytosol] + Phosphate [cytosol] + H+ [cytosol] + Thiamin [cytosol]
   Genes: peg.66 and peg.67 and peg.68

748. 2',3'-Cyclic AMP 3'-nucleotidohydrolase, EC 3.1.4.16
   H2O + 2',3'-Cyclic AMP -> 3'-AMP  (cytosol)
   Genes: peg.4049

749. Isochorismate pyruvate-hydrolase, EC 3.3.2.1
   H2O + Isochorismate -> Pyruvate + 2,3-Dihydroxy-2,3-dihydrobenzoate  (cytosol)
   Genes: peg.578

750. P1,P4-Bis(5'-nucleosyl)-tetraphosphate nucleotidebisphosphohydrolase, EC 3.6.1.41
   H2O + AppppA -> 2 ADP  (cytosol)
   Genes: peg.49

751. (S)-3-Hydroxydodecanoyl-CoA hydro-lyase, EC 4.2.1.17
   (S)-3-Hydroxydodecanoyl-CoA <-> H2O + (2E)-Dodecenoyl-CoA  (cytosol)
   Genes: (peg.2277) or (peg.3292)

752. acyl-CoA dehydrogenase (dodecanoyl-CoA), EC 1.3.99.3
   NADH + H+ + (2E)-Dodecenoyl-CoA -> NAD + Lauroyl-CoA  (cytosol)
   Genes: peg.212

753. Putrescine-ABC transport, EC 3.6.3.31
   H2O [cytosol] + ATP [cytosol] + Putrescine [extracellular] -> ADP [cytosol] + Phosphate [cytosol] + H+ [cytosol] + Putrescine [cytosol]
   Genes: (peg.1085 and peg.1086 and peg.1087 and peg.1088 and peg.821 and peg.822 and peg.823 and peg.824) or (peg.1399 and peg.1400 and peg.1401 and peg.1402 and peg.821 and peg.822 and peg.823 and peg.824)

754. Cobalamin uptake in via ABC transport, EC 3.6.3.33
   H2O [cytosol] + ATP [cytosol] + Vitamin B12r [extracellular] -> ADP [cytosol] + Phosphate [cytosol] + H+ [cytosol] + Vitamin B12r [cytosol]
   Genes: peg.155 and peg.1665 and peg.1667

755. (S)-Hydroxyoctanoyl-CoA hydro-lyase, EC 4.2.1.17
   (S)-Hydroxyoctanoyl-CoA <-> H2O + (2E)-Octenoyl-CoA  (cytosol)
   Genes: (peg.2277) or (peg.3292)

756. acyl-CoA dehydrogenase (octanoyl-CoA), EC 1.3.99.3
   NADH + H+ + (2E)-Octenoyl-CoA -> NAD + Octanoyl-CoA  (cytosol)
   Genes: peg.212

757. (S)-Dihydroorotate:oxygen oxidoreductase, EC 1.3.3.1
   O2 + S-Dihydroorotate -> H2O2 + Orotate  (cytosol)
   Genes: peg.911

758. (S)-3-Hydroxytetradecanoyl-CoA:NAD+ oxidoreductase, EC 1.1.1.35
   NAD + (S)-3-Hydroxytetradecanoyl-CoA <-> NADH + H+ + 3-Oxotetradecanoyl-CoA  (cytosol)
   Genes: (peg.2277) or (peg.3292)

759. Dipeptide transport via ABC system (ala-thr), EC 3.A.1.5.-
   H2O [cytosol] + ATP [cytosol] + ala-L-Thr-L [extracellular] -> ADP [cytosol] + Phosphate [cytosol] + H+ [cytosol] + ala-L-Thr-L [cytosol]
   Genes: (peg.1205 and peg.1206 and peg.1207 and peg.1208 and peg.1209) or (peg.1442 and peg.1443 and peg.1444 and peg.1445 and peg.1446) or (peg.2112 and peg.2113) or (peg.2906) or (peg.3585 and peg.3586 and peg.3587 and peg.3588 and peg.3589) or (peg.431)

760. D-Methionine-ABC transport, EC 7.4.2.j
   H2O [cytosol] + ATP [cytosol] + D-Methionine [extracellular] -> ADP [cytosol] + Phosphate [cytosol] + H+ [cytosol] + D-Methionine [cytosol]
   Genes: peg.3468 and peg.195 and peg.196 and peg.194

761. Dipeptide transport via ABC system (gly-pro-L), EC 3.A.1.5.-
   H2O [cytosol] + ATP [cytosol] + gly-pro-L [extracellular] -> ADP [cytosol] + Phosphate [cytosol] + H+ [cytosol] + gly-pro-L [cytosol]
   Genes: (peg.1205 and peg.1206 and peg.1207 and peg.1208 and peg.1209) or (peg.1442 and peg.1443 and peg.1444 and peg.1445 and peg.1446) or (peg.2112 and peg.2113) or (peg.2906) or (peg.3585 and peg.3586 and peg.3587 and peg.3588 and peg.3589) or (peg.431)

762. aminopeptidase
   H2O + gly-pro-L -> Glycine + H+ + L-Proline  (cytosol)
   Genes: (peg.164) or (peg.226) or (peg.2321) or (peg.2445) or (peg.4092) or (peg.4156) or (peg.795) or (peg.898)

763. allantoin transport in via proton symport
   H+ [extracellular] + Allantoin [extracellular] <-> H+ [cytosol] + Allantoin [cytosol]
   Genes: peg.495

764. Allantoin amidohydrolase, EC 3.5.2.5
   H2O + Allantoin <-> H+ + Allantoate  (cytosol)
   Genes: peg.496

765. allantoate amidinohydrolase (decarboxylating), EC 3.5.3.9
   H2O + 2 H+ + Allantoate -> CO2 + NH3 + Ureidoglycine  (cytosol)
   Genes: peg.500

766. Ureidoglycine aminohydrolase, EC 3.5.3.9
   H2O + Ureidoglycine <-> NH3 + Ureidoglycolate  (cytosol)
   Genes: peg.500

767. Ureidoglycolate amidohydrolase (decarboxylating), EC 3.5.1.116, 3.5.3.19
   H2O + 2 H+ + Ureidoglycolate -> CO2 + 2 NH3 + Glyoxalate  (cytosol)
   Genes: peg.489

768. (S)-Ureidoglycolate:NADP+ oxidoreductase, EC 1.1.1.154
   NADP + Ureidoglycolate <-> NADPH + H+ + Oxalurate  (cytosol)
   Genes: peg.501

769. (S)-Ureidoglycolate:NAD+ oxidoreductase, EC 1.1.1.154
   NAD + Ureidoglycolate <-> NADH + H+ + Oxalurate  (cytosol)
   Genes: peg.501

770. Nicotinate D-ribonucleotide phosphohydrolase, EC 3.1.3.5
   H2O + Nicotinate ribonucleotide -> Phosphate + H+ + Nicotinate D-ribonucleoside  (cytosol)
   Genes: peg.465

771. heptosyltransferase I (LPS core synthesis), EC 2.4.1.-
   kdo2-lipid a + ADP-L-glycero-D-manno-heptose <-> ADP + heptosyl-kdo2-lipidA  (cytosol)
   Genes: peg.3506

772. heptosyltransferase II (LPS core synthesis), EC 2.4.1.-
   ADP-L-glycero-D-manno-heptose + heptosyl-kdo2-lipidA <-> ADP + heptosyl-heptosyl-kdo2-lipidA  (cytosol)
   Genes: peg.3507

773. LPS heptose kinase I (LPS core synthesis), EC 2.7.-.-
   ATP + heptosyl-heptosyl-kdo2-lipidA <-> ADP + phospho-heptosyl-heptosyl-kdo2-lipidA  (cytosol)
   Genes: peg.3497

774. heptosyltransferase III (LPS core synthesis), EC 2.4.1.-
   ADP-L-glycero-D-manno-heptose + phospho-heptosyl-heptosyl-kdo2-lipidA <-> ADP + heptosyl-phospho-heptosyl-heptosyl-kdo2-lipidA  (cytosol)
   Genes: peg.3495

775. LPS heptose kinase II (LPS core synthesis)
   ATP + heptosyl-phospho-heptosyl-heptosyl-kdo2-lipidA <-> ADP + phospho-heptosyl-phospho-heptosyl-heptosyl-kdo2-lipidA  (cytosol)
   Genes: peg.3502

776. 3-deoxy-D-manno-octulosonic acid transferase III (LPS core biosynthesis)
   CMP-KDO + phospho-heptosyl-phospho-heptosyl-heptosyl-kdo2-lipidA <-> CMP + kdo-phospho-heptosyl-phospho-heptosyl-heptosyl-kdo2-lipidA  (cytosol)
   Genes: peg.3503

777. L-Glutamate-ABC transport, EC 3.6.3.21
   H2O [cytosol] + ATP [cytosol] + L-Glutamate [extracellular] -> ADP [cytosol] + Phosphate [cytosol] + L-Glutamate [cytosol] + H+ [cytosol]
   Genes: peg.637 and peg.638 and peg.639 and peg.640

778. hydrogenase (ubiquinone-8: 2 protons), EC 1.18.99.1
   2 H+ [cytosol] + H2 [cytosol] + Ubiquinone-8 [cytosol] -> 2 H+ [extracellular] + Ubiquinol-8 [cytosol]
   Genes: (peg.2404 and peg.706 and peg.937 and peg.938 and peg.939) or (peg.2404 and peg.937 and peg.938 and peg.939 and peg.943) or (peg.2622 and peg.2623 and peg.2624 and peg.2625 and peg.2626 and peg.2627 and peg.706 and peg.937 and peg.938 and peg.939) or (peg.2622 and peg.2623 and peg.2624 and peg.2625 and peg.2626 and peg.2627 and peg.937 and peg.938 and peg.939 and peg.943) or (peg.2888 and peg.2885)

779. Pyrophosphate phosphohydrolase, EC 3.6.1.1
   H2O + PPi -> 2 Phosphate + 2 H+  (cytosol)
   Genes: peg.4062

780. isopentadecanoyl-lipoteichoic acid synthesis (n=24), linked, N-acetylglucosamine substituted, EC 2.7.8.-
   24 UDP-N-acetylglucosamine + Isopentadecanoyllipoteichoic acid (n=24), linked, unsubstituted <-> 24 UDP + Isopentadecanoyllipoteichoic acid (n=24), linked, N-acetyl-D-glucosamine  (cytosol)
   Genes: peg.3349

781. PIt6, EC 2.A.20.-.-
   Phosphate [cytosol] + H+ [cytosol] -> Phosphate [extracellular] + H+ [extracellular]
   Genes: (peg.2878) or (peg.3636)

782. Taurine-ABC transport, EC 3.6.3.36, 3.A.1.17.-
   H2O [cytosol] + ATP [cytosol] + Taurine [extracellular] -> ADP [cytosol] + Phosphate [cytosol] + H+ [cytosol] + Taurine [cytosol]
   Genes: (peg.352 and peg.353 and peg.354) or (peg.899 and peg.900 and peg.902)

783. Putrescine transport in via proton symport
   H+ [extracellular] + Putrescine [extracellular] -> H+ [cytosol] + Putrescine [cytosol]
   Genes: peg.666

784. O-Succinylbenzoyl-CoA 1,4-dihydroxy-2-naphthoate-lyase, EC 4.1.3.36
   Succinylbenzoyl-CoA -> CoA + 1-4-Dihydroxy-2-naphthoate  (cytosol)
   Genes: peg.2196

785. (R,R)-Tartrate hydro-lyase, EC 4.2.1.81
   Tartrate -> H2O + Oxaloacetate  (cytosol)
   Genes: peg.2947 and peg.2948

786. Dipeptide transport via ABC system (ala-gln), EC 3.6.3.23, 3.A.1.5.-
   H2O [cytosol] + ATP [cytosol] + Ala-Gln [extracellular] -> ADP [cytosol] + Phosphate [cytosol] + H+ [cytosol] + Ala-Gln [cytosol]
   Genes: (peg.1205 and peg.1206 and peg.1207 and peg.1208 and peg.1209) or (peg.1442 and peg.1443 and peg.1444 and peg.1445 and peg.1446) or (peg.2112 and peg.2113) or (peg.2906) or (peg.3585 and peg.3586 and peg.3587 and peg.3588 and peg.3589) or (peg.431)

787. L-Isoleucine-ABC transport, EC 3.6.3.22
   H2O [cytosol] + ATP [cytosol] + L-Isoleucine [extracellular] -> ADP [cytosol] + Phosphate [cytosol] + H+ [cytosol] + L-Isoleucine [cytosol]
   Genes: (peg.3668) or (peg.3671 and peg.3672 and peg.3673 and peg.3674)

788. L-Lysine-ABC transport, EC 3.6.3.21
   H2O [cytosol] + ATP [cytosol] + L-Lysine [extracellular] -> ADP [cytosol] + Phosphate [cytosol] + L-Lysine [cytosol] + H+ [cytosol]
   Genes: peg.2246

789. Deoxycytidine ion-coupled transport
   H+ [extracellular] + Deoxycytidine [extracellular] <-> H+ [cytosol] + Deoxycytidine [cytosol]
   Genes: (peg.2328) or (peg.2857)

790. ATP phosphohydrolase (protein-secreting), EC 3.6.1.3
   H2O + ATP -> ADP + Phosphate + H+  (cytosol)
   Genes: none (spontaneous)

791. 2-Oxo-4-methyl-3-carboxypentanoate decarboxylation
   H+ + 2-isopropyl-3-oxosuccinate -> CO2 + 4MOP  (cytosol)
   Genes: none (spontaneous)

792. rxn07432, EC 1.2.4.4
   TPP + H+ + 4MOP -> CO2 + 3-Methyl-1-hydroxybutyl-TPP  (cytosol)
   Genes: GAPFILLING

793. rxn07433, EC 1.2.4.4
   Lipoamide + 3-Methyl-1-hydroxybutyl-TPP <-> TPP + S-(3-Methylbutanoyl)-dihydrolipoamide-E  (cytosol)
   Genes: GAPFILLING

794. 3-methylbutanoyl-CoA:enzyme N6-(dihydrolipoyl)lysine, EC 2.3.1.168
   Dihydrolipoamide + Isovaleryl-CoA <-> CoA + S-(3-Methylbutanoyl)-dihydrolipoamide-E  (cytosol)
   Genes: GAPFILLING

795. rxn04132
   H2O + 5-Hydroxyisourate -> CO2 + (R)-Allantoin  (cytosol)
   Genes: none (spontaneous)

796. rxn04133
   H2O + 5-Hydroxyisourate -> CO2 + Allantoin  (cytosol)
   Genes: none (spontaneous)

797. H2Ot5
   H2O [cytosol] -> H2O [extracellular]
   Genes: none (spontaneous)

798. CO2 transport via diffusion
   CO2 [extracellular] <-> CO2 [cytosol]
   Genes: none (spontaneous)

799. O2 transport via diffusion
   O2 [extracellular] <-> O2 [cytosol]
   Genes: none (spontaneous)

800. L-glutamate 5-semialdehyde dehydratase (spontaneous)
   L-Glutamate5-semialdehyde -> H2O + H+ + 1-Pyrroline-5-carboxylate  (cytosol)
   Genes: none (spontaneous)

801. rxn05116
   H+ + 2-Amino-3-oxo-4-phosphonooxybutyrate -> CO2 + 3-Amino-2-oxopropyl phosphate  (cytosol)
   Genes: none (spontaneous)

802. rxn03012, EC 3.5.99.-
   L-2-Amino-6-oxopimelate -> H2O + H+ + tetrahydrodipicolinate  (cytosol)
   Genes: none (spontaneous)

803. L-2-amino-3-oxobutanoate decarboxylation (spontaneous)
   H+ + L-2-Amino-acetoacetate -> CO2 + Aminoacetone  (cytosol)
   Genes: none (spontaneous)

804. rxn04457
   H+ + 5-Hydroxy-2-oxo-4-ureido-2,5-dihydro-1H-imidazole-5-carboxylate -> CO2 + (R)-Allantoin  (cytosol)
   Genes: none (spontaneous)

805. rxn04456, EC 4.1.1.-
   H+ + 5-Hydroxy-2-oxo-4-ureido-2,5-dihydro-1H-imidazole-5-carboxylate -> CO2 + Allantoin  (cytosol)
   Genes: none (spontaneous)

806. 2-Aminoadipate 6-semialdehyde, EC 1.4.1.18
   2-Aminoadipate 6-semialdehyde -> H2O + H+ + delta1-Piperideine-6-L-carboxylate  (cytosol)
   Genes: none (spontaneous)

807. 6-Amino-2-oxohexanoate cyclation
   2-Oxo-6-aminocaproate -> H2O + H+ + delta1-Piperideine-2-carboxylate  (cytosol)
   Genes: none (spontaneous)

808. Urea transport via facilitate diffusion
   Urea [extracellular] <-> Urea [cytosol]
   Genes: none (spontaneous)

809. magnesium transport via ABC system, EC 3.6.3.2, 7.2.2.m
   H2O [cytosol] + ATP [cytosol] + Mg_Mg [extracellular] -> ADP [cytosol] + Phosphate [cytosol] + H+ [cytosol] + Mg_Mg [cytosol]
   Genes: UNIVERSAL

810. Fe3+-ABC transport, EC 3.6.3.30, 7.2.2.e
   H2O [cytosol] + ATP [cytosol] + fe3 [extracellular] -> ADP [cytosol] + Phosphate [cytosol] + H+ [cytosol] + fe3 [cytosol]
   Genes: UNIVERSAL

811. (S)-2-methylbutanoyl-CoA:acceptor 2,3-oxidoreductase, EC 1.3.99.3
   FAD + 2-Methylbutyryl-CoA <-> FADH2 + Tiglyl-CoA  (cytosol)
   Genes: GAPFILLING

812. 2-Octaprenyl-3-methyl-6-methoxy-1,4-benzoquinone ,NADPH2:oxygen, EC 1.14.13.-
   NADPH + O2 + 2-Octaprenyl-3-methyl-6-methoxy-1,4-benzoquinone -> H2O + NADP + 2-Octaprenyl-3-methyl-5-hydroxy-6-methoxy-1,4-benzoquinone  (cytosol)
   Genes: GAPFILLING

813. pyrimidine phosphatase, EC 3.1.3.-
   H2O + 5-Amino-6--5-phosphoribitylaminouracil -> Phosphate + H+ + 4--1-D-Ribitylamino-5-aminouracil  (cytosol)
   Genes: GAPFILLING

814. 5-Methylthio-D-ribose transport in/out via proton symport
   H+ [extracellular] + 5-Methylthio-D-ribose [extracellular] <-> H+ [cytosol] + 5-Methylthio-D-ribose [cytosol]
   Genes: GAPFILLING

815. UDP-N-acetyl-D-mannosamine:NAD+ 1-oxidoreductase, EC 1.1.1.-
   H2O + 2 NAD + UDP-N-acetyl-D-mannosamine <-> 2 NADH + 3 H+ + UDP-N-acetyl-D-mannosaminouronate  (cytosol)
   Genes: peg.3346

816. ATP:selenide, water phosphotransferase, EC 2.7.9.3
   H2O + ATP + Selenide <-> Phosphate + AMP + 2 H+ + Selenophosphate  (cytosol)
   Genes: peg.1719

817. crotonobetainyl-CoA: carnitine CoA transferase
   crotonobetaine + Carnitinyl-CoA -> Carnitine + crotonobetainyl-CoA  (cytosol)
   Genes: peg.38

818. Carnityl-CoA dehydratse, EC 4.2.1.-, 4.2.1.149
   Carnitinyl-CoA <-> H2O + crotonobetainyl-CoA  (cytosol)
   Genes: peg.36

819. 2,5-diketo-D-gluconate reductase, EC 1.1.1.-, 1.1.1.274
   NADPH + H+ + 2,5-diketo-D-gluconate <-> NADP + 2-Dehydro-L-gulonate  (cytosol)
   Genes: (peg.198) or (peg.2899)

820. (S)-2-Methyl-3-oxopropanoyl-CoA carboxy-lyase, EC 4.1.1.41, 4.1.1.94, 7.2.4.3
   H+ + D-methylmalonyl-CoA -> CO2 + Propionyl-CoA  (cytosol)
   Genes: peg.2813

821. ATP pyrophosphate-lyase (cyclizing), EC 4.6.1.1
   ATP -> PPi + cAMP  (cytosol)
   Genes: (peg.2940) or (peg.3330)

822. Dihydroneopterin triphosphate pyrophosphatase, EC 3.6.1.-
   H2O + 7,8-Dihydroneopterin 3'-triphosphate -> PPi + Dihydroneopterin phosphate  (cytosol)
   Genes: peg.1821

823. D-ribose transport out via ABC system, EC 3.A.1.2.-
   H2O [cytosol] + ATP [cytosol] + D-Ribose [cytosol] -> ADP [cytosol] + Phosphate [cytosol] + H+ [cytosol] + D-Ribose [extracellular]
   Genes: peg.3372 and peg.3373 and peg.3374 and peg.3375

824. D-Ribose ABC transport, EC 3.6.3.17
   H2O [cytosol] + ATP [cytosol] + D-Ribose [extracellular] -> ADP [cytosol] + Phosphate [cytosol] + H+ [cytosol] + D-Ribose [cytosol]
   Genes: peg.3372 and peg.3373 and peg.3374 and peg.3375

825. Copper transport via ABC system
   H2O [cytosol] + ATP [cytosol] + Cu2+ [extracellular] -> ADP [cytosol] + Phosphate [cytosol] + Cu2+ [cytosol] + H+ [cytosol]
   Genes: (peg.3659) or (peg.469)

826. Copper export via ATPase, EC 3.6.3.-, 3.6.3.4, 3.A.3.-.-
   H2O [cytosol] + ATP [cytosol] + Cu2+ [cytosol] -> ADP [cytosol] + Phosphate [cytosol] + Cu2+ [extracellular] + H+ [cytosol]
   Genes: (peg.3659) or (peg.469)